Model Exported from COBRA Toolbox (hongzhonglu/yeast_GEM_multi_omics_analysis): Lysine metabolism
Organism: Saccharomyces cerevisiae S288C
8 reactions and 10 genes.

reaction | equation | compartment | EC | gene rule | PMID
r_0018: 2-aminoadipate transaminase | 2-oxoadipic acid + L-glutamate <-> 2-oxoglutarate + L-2-aminoadipate | cytoplasm | - | YER152C or ARO8 or BNA3 | -
r_0678: L-aminoadipate-semialdehyde dehydrogenase (NADPH) | ATP + H+ + L-2-aminoadipate + NADPH -> AMP + diphosphate + L-allysine + NADP(+) | cytoplasm | - | LYS2 and LYS5 | -
r_0989: saccharopine dehydrogenase (NADP, L-glutamate forming) | H+ + L-allysine + L-glutamate + NADPH -> H2O + L-saccharopine + NADP(+) | cytoplasm | - | LYS9 | -
r_0988: saccharopine dehydrogenase (NAD, L-lysine forming) | H2O + L-saccharopine + NAD -> 2-oxoglutarate + H+ + L-lysine + NADH | cytoplasm | - | LYS1 | -
r_0027: 2-methylcitrate dehydratase | homocitrate <-> but-1-ene-1,2,4-tricarboxylic acid + H2O | cytoplasm | - | LYS4 | -
r_0542: homoacontinate hydratase | but-1-ene-1,2,4-tricarboxylic acid + H2O <-> homoisocitrate | cytoplasm | - | ACO2 or LYS4 | -
r_0545: homoisocitrate dehydrogenase | homoisocitrate + NAD -> 2-oxoadipic acid + carbon dioxide + NADH | cytoplasm | - | LYS12 | -
r_4262: citrate hydroxymutase | citrate <-> isocitrate | cytoplasm | - | ACO2 | -

Genes: YER152C, ARO8, BNA3, LYS4, ACO2, LYS12, LYS2, LYS5, LYS1, LYS9